A KEGG organism pathway
Organism: Halobacterium sp. NMX12-1 (Prokaryotes > Archaea > Methanobacteriota > Halobacterium)
The steps and any description are KEGG's general ones. This genome's genes are matched to them by orthology.
Only part of this genome's gene assignments is listed here.

[Reactions]
sn-Glycerol 3-phosphate <=> Glycerone phosphate. sn-Glycerol 3-phosphate + FAD <=> Glycerone phosphate + FADH2 (R00848, EC 1.1.5.3). Catalysed by glycerol-3-phosphate dehydrogenase: glpA (ABSL23_14770); glycerol-3-phosphate dehydrogenase subunit B: glpB (ABSL23_14765).

The pathway described above: Glycerophospholipid metabolism - Halobacterium sp. NMX12-1
KEGG pathway hanx00564
Class: Metabolism > Lipid metabolism
